Organism: Homo sapiens

Associated metabolites
DG(22:4(7Z,10Z,13Z,16Z)/20:0/0:0); DG(22:4(7Z,10Z,13Z,16Z)/20:1(11Z)/0:0); DG(22:4(7Z,10Z,13Z,16Z)/20:2(11Z,14Z)/0:0); DG(22:4(7Z,10Z,13Z,16Z)/20:3(5Z,8Z,11Z)/0:0); DG(22:4(7Z,10Z,13Z,16Z)/20:3(8Z,11Z,14Z)/0:0); DG(22:4(7Z,10Z,13Z,16Z)/20:4(5Z,8Z,11Z,14Z)/0:0); DG(22:4(7Z,10Z,13Z,16Z)/20:4(8Z,11Z,14Z,17Z)/0:0); DG(22:4(7Z,10Z,13Z,16Z)/20:5(5Z,8Z,11Z,14Z,17Z)/0:0); DG(22:4(7Z,10Z,13Z,16Z)/22:0/0:0); DG(22:4(7Z,10Z,13Z,16Z)/22:1(13Z)/0:0); DG(22:4(7Z,10Z,13Z,16Z)/22:2(13Z,16Z)/0:0); DG(22:4(7Z,10Z,13Z,16Z)/22:4(7Z,10Z,13Z,16Z)/0:0); DG(22:4(7Z,10Z,13Z,16Z)/22:5(4Z,7Z,10Z,13Z,16Z)/0:0); DG(22:4(7Z,10Z,13Z,16Z)/22:5(7Z,10Z,13Z,16Z,19Z)/0:0); DG(22:4(7Z,10Z,13Z,16Z)/22:6(4Z,7Z,10Z,13Z,16Z,19Z)/0:0); DG(22:4(7Z,10Z,13Z,16Z)/24:0/0:0); DG(22:4(7Z,10Z,13Z,16Z)/24:1(15Z)/0:0); DG(22:5(4Z,7Z,10Z,13Z,16Z)/14:0/0:0); DG(22:5(4Z,7Z,10Z,13Z,16Z)/14:1(9Z)/0:0); DG(22:5(4Z,7Z,10Z,13Z,16Z)/15:0/0:0); DG(22:5(4Z,7Z,10Z,13Z,16Z)/16:0/0:0); DG(22:5(4Z,7Z,10Z,13Z,16Z)/16:1(9Z)/0:0); DG(22:5(4Z,7Z,10Z,13Z,16Z)/18:0/0:0); DG(22:5(4Z,7Z,10Z,13Z,16Z)/18:1(11Z)/0:0); DG(22:5(4Z,7Z,10Z,13Z,16Z)/18:1(9Z)/0:0); DG(22:5(4Z,7Z,10Z,13Z,16Z)/18:2(9Z,12Z)/0:0); DG(22:5(4Z,7Z,10Z,13Z,16Z)/18:3(6Z,9Z,12Z)/0:0); DG(22:5(4Z,7Z,10Z,13Z,16Z)/18:3(9Z,12Z,15Z)/0:0); DG(22:5(4Z,7Z,10Z,13Z,16Z)/18:4(6Z,9Z,12Z,15Z)/0:0); DG(22:5(4Z,7Z,10Z,13Z,16Z)/20:0/0:0); DG(22:5(4Z,7Z,10Z,13Z,16Z)/20:1(11Z)/0:0); DG(22:5(4Z,7Z,10Z,13Z,16Z)/20:2(11Z,14Z)/0:0); DG(22:5(4Z,7Z,10Z,13Z,16Z)/20:3(5Z,8Z,11Z)/0:0); DG(22:5(4Z,7Z,10Z,13Z,16Z)/20:3(8Z,11Z,14Z)/0:0); DG(22:5(4Z,7Z,10Z,13Z,16Z)/20:4(5Z,8Z,11Z,14Z)/0:0); DG(22:5(4Z,7Z,10Z,13Z,16Z)/20:4(8Z,11Z,14Z,17Z)/0:0); DG(22:5(4Z,7Z,10Z,13Z,16Z)/20:5(5Z,8Z,11Z,14Z,17Z)/0:0); DG(22:5(4Z,7Z,10Z,13Z,16Z)/22:0/0:0); DG(22:5(4Z,7Z,10Z,13Z,16Z)/22:1(13Z)/0:0); DG(22:5(4Z,7Z,10Z,13Z,16Z)/22:2(13Z,16Z)/0:0); DG(22:5(4Z,7Z,10Z,13Z,16Z)/22:4(7Z,10Z,13Z,16Z)/0:0); DG(22:5(4Z,7Z,10Z,13Z,16Z)/22:5(4Z,7Z,10Z,13Z,16Z)/0:0); DG(22:5(4Z,7Z,10Z,13Z,16Z)/22:5(7Z,10Z,13Z,16Z,19Z)/0:0); DG(22:5(4Z,7Z,10Z,13Z,16Z)/22:6(4Z,7Z,10Z,13Z,16Z,19Z)/0:0); DG(22:5(4Z,7Z,10Z,13Z,16Z)/24:0/0:0); DG(22:5(4Z,7Z,10Z,13Z,16Z)/24:1(15Z)/0:0); DG(22:5(7Z,10Z,13Z,16Z,19Z)/14:0/0:0); DG(22:5(7Z,10Z,13Z,16Z,19Z)/14:1(9Z)/0:0); DG(22:5(7Z,10Z,13Z,16Z,19Z)/15:0/0:0); DG(22:5(7Z,10Z,13Z,16Z,19Z)/16:0/0:0); DG(22:5(7Z,10Z,13Z,16Z,19Z)/16:1(9Z)/0:0); DG(22:5(7Z,10Z,13Z,16Z,19Z)/18:0/0:0); DG(22:5(7Z,10Z,13Z,16Z,19Z)/18:1(11Z)/0:0); DG(22:5(7Z,10Z,13Z,16Z,19Z)/18:1(9Z)/0:0); DG(22:5(7Z,10Z,13Z,16Z,19Z)/18:2(9Z,12Z)/0:0); DG(22:5(7Z,10Z,13Z,16Z,19Z)/18:3(6Z,9Z,12Z)/0:0); DG(22:5(7Z,10Z,13Z,16Z,19Z)/18:3(9Z,12Z,15Z)/0:0); DG(22:5(7Z,10Z,13Z,16Z,19Z)/18:4(6Z,9Z,12Z,15Z)/0:0); DG(22:5(7Z,10Z,13Z,16Z,19Z)/20:0/0:0); DG(22:5(7Z,10Z,13Z,16Z,19Z)/20:1(11Z)/0:0); DG(22:5(7Z,10Z,13Z,16Z,19Z)/20:2(11Z,14Z)/0:0); DG(22:5(7Z,10Z,13Z,16Z,19Z)/20:3(5Z,8Z,11Z)/0:0); DG(22:5(7Z,10Z,13Z,16Z,19Z)/20:3(8Z,11Z,14Z)/0:0); DG(22:5(7Z,10Z,13Z,16Z,19Z)/20:4(5Z,8Z,11Z,14Z)/0:0); DG(22:5(7Z,10Z,13Z,16Z,19Z)/20:4(8Z,11Z,14Z,17Z)/0:0); DG(22:5(7Z,10Z,13Z,16Z,19Z)/20:5(5Z,8Z,11Z,14Z,17Z)/0:0); DG(22:5(7Z,10Z,13Z,16Z,19Z)/22:0/0:0); DG(22:5(7Z,10Z,13Z,16Z,19Z)/22:1(13Z)/0:0); DG(22:5(7Z,10Z,13Z,16Z,19Z)/22:2(13Z,16Z)/0:0); DG(22:5(7Z,10Z,13Z,16Z,19Z)/22:4(7Z,10Z,13Z,16Z)/0:0); DG(22:5(7Z,10Z,13Z,16Z,19Z)/22:5(4Z,7Z,10Z,13Z,16Z)/0:0); DG(22:5(7Z,10Z,13Z,16Z,19Z)/22:5(7Z,10Z,13Z,16Z,19Z)/0:0); DG(22:5(7Z,10Z,13Z,16Z,19Z)/22:6(4Z,7Z,10Z,13Z,16Z,19Z)/0:0); DG(22:5(7Z,10Z,13Z,16Z,19Z)/24:0/0:0); DG(22:5(7Z,10Z,13Z,16Z,19Z)/24:1(15Z)/0:0); DG(22:6(4Z,7Z,10Z,13Z,16Z,19Z)/14:0/0:0); DG(22:6(4Z,7Z,10Z,13Z,16Z,19Z)/14:1(9Z)/0:0); DG(22:6(4Z,7Z,10Z,13Z,16Z,19Z)/15:0/0:0); DG(22:6(4Z,7Z,10Z,13Z,16Z,19Z)/16:0/0:0); DG(22:6(4Z,7Z,10Z,13Z,16Z,19Z)/16:1(9Z)/0:0); DG(22:6(4Z,7Z,10Z,13Z,16Z,19Z)/18:0/0:0); DG(22:6(4Z,7Z,10Z,13Z,16Z,19Z)/18:1(11Z)/0:0); DG(22:6(4Z,7Z,10Z,13Z,16Z,19Z)/18:1(9Z)/0:0); DG(22:6(4Z,7Z,10Z,13Z,16Z,19Z)/18:2(9Z,12Z)/0:0); DG(22:6(4Z,7Z,10Z,13Z,16Z,19Z)/18:3(6Z,9Z,12Z)/0:0); DG(22:6(4Z,7Z,10Z,13Z,16Z,19Z)/18:3(9Z,12Z,15Z)/0:0); DG(22:6(4Z,7Z,10Z,13Z,16Z,19Z)/18:4(6Z,9Z,12Z,15Z)/0:0); DG(22:6(4Z,7Z,10Z,13Z,16Z,19Z)/20:0/0:0); DG(22:6(4Z,7Z,10Z,13Z,16Z,19Z)/20:1(11Z)/0:0); DG(22:6(4Z,7Z,10Z,13Z,16Z,19Z)/20:2(11Z,14Z)/0:0); DG(22:6(4Z,7Z,10Z,13Z,16Z,19Z)/20:3(5Z,8Z,11Z)/0:0); DG(22:6(4Z,7Z,10Z,13Z,16Z,19Z)/20:3(8Z,11Z,14Z)/0:0); DG(22:6(4Z,7Z,10Z,13Z,16Z,19Z)/20:4(5Z,8Z,11Z,14Z)/0:0); DG(22:6(4Z,7Z,10Z,13Z,16Z,19Z)/20:4(8Z,11Z,14Z,17Z)/0:0); DG(22:6(4Z,7Z,10Z,13Z,16Z,19Z)/20:5(5Z,8Z,11Z,14Z,17Z)/0:0); DG(22:6(4Z,7Z,10Z,13Z,16Z,19Z)/22:0/0:0); DG(22:6(4Z,7Z,10Z,13Z,16Z,19Z)/22:1(13Z)/0:0); DG(22:6(4Z,7Z,10Z,13Z,16Z,19Z)/22:2(13Z,16Z)/0:0); DG(22:6(4Z,7Z,10Z,13Z,16Z,19Z)/22:4(7Z,10Z,13Z,16Z)/0:0); DG(22:6(4Z,7Z,10Z,13Z,16Z,19Z)/22:5(4Z,7Z,10Z,13Z,16Z)/0:0); DG(22:6(4Z,7Z,10Z,13Z,16Z,19Z)/22:5(7Z,10Z,13Z,16Z,19Z)/0:0); DG(22:6(4Z,7Z,10Z,13Z,16Z,19Z)/22:6(4Z,7Z,10Z,13Z,16Z,19Z)/0:0); DG(22:6(4Z,7Z,10Z,13Z,16Z,19Z)/24:0/0:0); DG(22:6(4Z,7Z,10Z,13Z,16Z,19Z)/24:1(15Z)/0:0); DG(24:0/14:0/0:0); DG(24:0/14:1(9Z)/0:0); DG(24:0/15:0/0:0); DG(24:0/16:0/0:0); DG(24:0/16:1(9Z)/0:0); DG(24:0/18:0/0:0); DG(24:0/18:1(11Z)/0:0); DG(24:0/18:1(9Z)/0:0); DG(24:0/18:2(9Z,12Z)/0:0); DG(24:0/18:3(6Z,9Z,12Z)/0:0); DG(24:0/18:3(9Z,12Z,15Z)/0:0); DG(24:0/18:4(6Z,9Z,12Z,15Z)/0:0); DG(24:0/20:0/0:0); DG(24:0/20:1(11Z)/0:0); DG(24:0/20:2(11Z,14Z)/0:0); DG(24:0/20:3(5Z,8Z,11Z)/0:0); DG(24:0/20:3(8Z,11Z,14Z)/0:0); DG(24:0/20:4(5Z,8Z,11Z,14Z)/0:0); DG(24:0/20:4(8Z,11Z,14Z,17Z)/0:0); DG(24:0/20:5(5Z,8Z,11Z,14Z,17Z)/0:0); DG(24:0/22:0/0:0); DG(24:0/22:1(13Z)/0:0); DG(24:0/22:2(13Z,16Z)/0:0); DG(24:0/22:4(7Z,10Z,13Z,16Z)/0:0); DG(24:0/22:5(4Z,7Z,10Z,13Z,16Z)/0:0); DG(24:0/22:5(7Z,10Z,13Z,16Z,19Z)/0:0); DG(24:0/22:6(4Z,7Z,10Z,13Z,16Z,19Z)/0:0); DG(24:0/24:0/0:0); DG(24:0/24:1(15Z)/0:0); DG(24:1(15Z)/14:0/0:0); DG(24:1(15Z)/14:1(9Z)/0:0); DG(24:1(15Z)/15:0/0:0); DG(24:1(15Z)/16:0/0:0); DG(24:1(15Z)/16:1(9Z)/0:0); DG(24:1(15Z)/18:0/0:0); DG(24:1(15Z)/18:1(11Z)/0:0); DG(24:1(15Z)/18:1(9Z)/0:0); DG(24:1(15Z)/18:2(9Z,12Z)/0:0); DG(24:1(15Z)/18:3(6Z,9Z,12Z)/0:0); DG(24:1(15Z)/18:3(9Z,12Z,15Z)/0:0); DG(24:1(15Z)/18:4(6Z,9Z,12Z,15Z)/0:0); DG(24:1(15Z)/20:0/0:0); DG(24:1(15Z)/20:1(11Z)/0:0); DG(24:1(15Z)/20:2(11Z,14Z)/0:0); DG(24:1(15Z)/20:3(5Z,8Z,11Z)/0:0); DG(24:1(15Z)/20:3(8Z,11Z,14Z)/0:0); DG(24:1(15Z)/20:4(5Z,8Z,11Z,14Z)/0:0); DG(24:1(15Z)/20:4(8Z,11Z,14Z,17Z)/0:0); DG(24:1(15Z)/20:5(5Z,8Z,11Z,14Z,17Z)/0:0); DG(24:1(15Z)/22:0/0:0); DG(24:1(15Z)/22:1(13Z)/0:0); DG(24:1(15Z)/22:2(13Z,16Z)/0:0); DG(24:1(15Z)/22:4(7Z,10Z,13Z,16Z)/0:0); DG(24:1(15Z)/22:5(4Z,7Z,10Z,13Z,16Z)/0:0); DG(24:1(15Z)/22:5(7Z,10Z,13Z,16Z,19Z)/0:0); DG(24:1(15Z)/22:6(4Z,7Z,10Z,13Z,16Z,19Z)/0:0); DG(24:1(15Z)/24:0/0:0); DG(24:1(15Z)/24:1(15Z)/0:0); DG(O-16:0/18:0/0:0); MG(0:0/20:4(5Z,8Z,11Z,14Z)/0:0); MG(18:0/0:0/0:0); MG(0:0/14:0/0:0); MG(0:0/14:1(9Z)/0:0); MG(0:0/15:0/0:0); MG(0:0/16:0/0:0); MG(0:0/16:1(9Z)/0:0); MG(0:0/18:0/0:0); MG(0:0/18:1(11Z)/0:0); MG(0:0/18:1(9Z)/0:0); MG(0:0/18:2(9Z,12Z)/0:0); MG(0:0/18:3(6Z,9Z,12Z)/0:0); MG(0:0/18:3(9Z,12Z,15Z)/0:0); MG(0:0/18:4(6Z,9Z,12Z,15Z)/0:0); MG(0:0/20:0/0:0); MG(0:0/20:1(11Z)/0:0); MG(0:0/20:2(11Z,14Z)/0:0); MG(0:0/20:3(11Z,14Z,17Z)/0:0); MG(0:0/20:3(5Z,8Z,11Z)/0:0); MG(0:0/20:3(8Z,11Z,14Z)/0:0); MG(0:0/20:4(8Z,11Z,14Z,17Z)/0:0); MG(0:0/20:5(5Z,8Z,11Z,14Z,17Z)/0:0); MG(0:0/22:0/0:0); MG(0:0/22:1(13Z)/0:0); MG(0:0/22:2(13Z,16Z)/0:0); MG(0:0/22:4(7Z,10Z,13Z,16Z)/0:0); MG(0:0/22:5(4Z,7Z,10Z,13Z,16Z)/0:0); MG(0:0/22:5(7Z,10Z,13Z,16Z,19Z)/0:0); MG(0:0/22:6(4Z,7Z,10Z,13Z,16Z,19Z)/0:0); MG(0:0/24:0/0:0); MG(0:0/24:1(15Z)/0:0); MG(0:0/24:6(6Z,9Z,12Z,15Z,18Z,21Z)/0:0); MG(14:0/0:0/0:0); MG(14:1(9Z)/0:0/0:0); MG(15:0/0:0/0:0); MG(16:0/0:0/0:0); MG(16:1(9Z)/0:0/0:0); MG(18:1(11Z)/0:0/0:0); MG(18:1(9Z)/0:0/0:0); MG(18:2(9Z,12Z)/0:0/0:0); MG(18:3(6Z,9Z,12Z)/0:0/0:0); MG(18:3(9Z,12Z,15Z)/0:0/0:0); MG(18:4(6Z,9Z,12Z,15Z)/0:0/0:0); MG(20:0/0:0/0:0); MG(20:1(11Z)/0:0/0:0); MG(20:2(11Z,14Z)/0:0/0:0); MG(20:3(11Z,14Z,17Z)/0:0/0:0); MG(20:3(5Z,8Z,11Z)/0:0/0:0); MG(20:3(8Z,11Z,14Z)/0:0/0:0); MG(20:4(5Z,8Z,11Z,14Z)/0:0/0:0); MG(20:4(8Z,11Z,14Z,17Z)/0:0/0:0); MG(20:5(5Z,8Z,11Z,14Z,17Z)/0:0/0:0); MG(22:0/0:0/0:0); MG(22:1(13Z)/0:0/0:0); MG(22:2(13Z,16Z)/0:0/0:0); MG(22:4(7Z,10Z,13Z,16Z)/0:0/0:0); MG(22:5(4Z,7Z,10Z,13Z,16Z)/0:0/0:0); MG(22:5(7Z,10Z,13Z,16Z,19Z)/0:0/0:0); MG(22:6(4Z,7Z,10Z,13Z,16Z,19Z)/0:0/0:0); MG(24:0/0:0/0:0); MG(24:1(15Z)/0:0/0:0); MG(24:6(6Z,9Z,12Z,15Z,18Z,21Z)/0:0/0:0); PA(16:0/16:0); PA(16:0/18:1(11Z)); PA(16:0/18:1(9Z)); PA(16:0/18:2(9Z,12Z)); PA(18:0/18:2(9Z,12Z)); PA(18:1(11Z)/18:1(11Z)); PA(18:1(11Z)/18:1(9Z)); PA(18:1(9Z)/18:1(11Z)); PA(18:1(9Z)/18:1(9Z)); PA(O-16:0/18:0); LysoPA(0:0/16:0); LysoPA(0:0/18:0); LysoPA(0:0/18:1(9Z)); LysoPA(0:0/18:2(9Z,12Z)); LysoPA(16:0/0:0); LysoPA(18:0/0:0); LysoPA(18:1(9Z)/0:0); LysoPA(18:2(9Z,12Z)/0:0); LysoPA(O-18:0/0:0); LysoPA(P-16:0/0:0); DG(O-18:0/2:0/0:0); PA(P-16:0/18:2(9Z,12Z)); PA(O-20:4(5Z,8Z,11Z,14Z)/2:0); DG(14:0/0:0/14:0); DG(14:0/0:0/15:0); DG(14:0/0:0/16:0); DG(14:0/0:0/18:0); DG(14:0/0:0/20:0); DG(14:0/0:0/22:0); DG(14:0/0:0/24:0); DG(14:0/0:0/14:1n5); DG(14:0/0:0/16:1n7); DG(14:0/0:0/18:1n7); DG(14:0/0:0/18:1n9); DG(14:0/0:0/20:1n9); DG(14:0/0:0/20:3n9); DG(14:0/0:0/22:1n9); DG(14:0/0:0/24:1n9); DG(14:0/0:0/18:2n6); DG(14:0/0:0/18:3n6); DG(14:0/0:0/20:2n6); DG(14:0/0:0/20:3n6); DG(14:0/0:0/20:4n6); DG(14:0/0:0/22:2n6); DG(14:0/0:0/22:4n6); DG(14:0/0:0/22:5n6); DG(14:0/0:0/18:3n3); DG(14:0/0:0/18:4n3); DG(14:0/0:0/20:4n3); DG(14:0/0:0/20:5n3); DG(14:0/0:0/22:5n3); DG(14:0/0:0/22:6n3); DG(15:0/0:0/15:0); DG(15:0/0:0/16:0); DG(15:0/0:0/18:0); DG(15:0/0:0/20:0); DG(15:0/0:0/22:0); DG(15:0/0:0/24:0); DG(15:0/0:0/14:1n5); DG(15:0/0:0/16:1n7); DG(15:0/0:0/18:1n7); DG(15:0/0:0/18:1n9); DG(15:0/0:0/20:1n9); DG(15:0/0:0/20:3n9); DG(15:0/0:0/22:1n9); DG(15:0/0:0/24:1n9); DG(15:0/0:0/18:2n6); DG(15:0/0:0/18:3n6); DG(15:0/0:0/20:2n6); DG(15:0/0:0/20:3n6); DG(15:0/0:0/20:4n6); DG(15:0/0:0/22:2n6); DG(15:0/0:0/22:4n6); DG(15:0/0:0/22:5n6); DG(15:0/0:0/18:3n3); DG(15:0/0:0/18:4n3); DG(15:0/0:0/20:4n3); DG(15:0/0:0/20:5n3); DG(15:0/0:0/22:5n3); DG(15:0/0:0/22:6n3); DG(16:0/0:0/18:0); DG(16:0/0:0/20:0); DG(16:0/0:0/22:0); DG(16:0/0:0/24:0); DG(16:0/0:0/14:1n5); DG(16:0/0:0/16:1n7); DG(16:0/0:0/18:1n7); DG(16:0/0:0/18:1n9); DG(16:0/0:0/20:1n9); DG(16:0/0:0/20:3n9); DG(16:0/0:0/22:1n9); DG(16:0/0:0/24:1n9); DG(16:0/0:0/18:2n6); DG(16:0/0:0/18:3n6); DG(16:0/0:0/20:2n6); DG(16:0/0:0/20:3n6); DG(16:0/0:0/20:4n6); DG(16:0/0:0/22:2n6); DG(16:0/0:0/22:4n6); DG(16:0/0:0/22:5n6); DG(16:0/0:0/18:3n3); DG(16:0/0:0/18:4n3); DG(16:0/0:0/20:4n3); DG(16:0/0:0/20:5n3); DG(16:0/0:0/22:5n3); DG(16:0/0:0/22:6n3); DG(18:0/0:0/18:0); DG(18:0/0:0/20:0); DG(18:0/0:0/22:0); DG(18:0/0:0/24:0); DG(18:0/0:0/14:1n5); DG(18:0/0:0/16:1n7); DG(18:0/0:0/18:1n7); DG(18:0/0:0/18:1n9); DG(18:0/0:0/20:1n9); DG(18:0/0:0/20:3n9); DG(18:0/0:0/22:1n9); DG(18:0/0:0/24:1n9); DG(18:0/0:0/18:2n6); DG(18:0/0:0/18:3n6); DG(18:0/0:0/20:2n6); DG(18:0/0:0/20:3n6); DG(18:0/0:0/20:4n6); DG(18:0/0:0/22:2n6); DG(18:0/0:0/22:4n6); DG(18:0/0:0/22:5n6); DG(18:0/0:0/18:3n3); DG(18:0/0:0/18:4n3); DG(18:0/0:0/20:4n3); DG(18:0/0:0/20:5n3); DG(18:0/0:0/22:5n3); DG(18:0/0:0/22:6n3); DG(20:0/0:0/20:0); DG(20:0/0:0/22:0); DG(20:0/0:0/24:0); DG(20:0/0:0/14:1n5); DG(20:0/0:0/16:1n7); DG(20:0/0:0/18:1n7); DG(20:0/0:0/18:1n9); DG(20:0/0:0/20:1n9); DG(20:0/0:0/20:3n9); DG(20:0/0:0/22:1n9); DG(20:0/0:0/24:1n9); DG(20:0/0:0/18:2n6); DG(20:0/0:0/18:3n6); DG(20:0/0:0/20:2n6); DG(20:0/0:0/20:3n6); DG(20:0/0:0/20:4n6); DG(20:0/0:0/22:2n6); DG(20:0/0:0/22:4n6); DG(20:0/0:0/22:5n6); DG(20:0/0:0/18:3n3); DG(20:0/0:0/18:4n3); DG(20:0/0:0/20:4n3); DG(20:0/0:0/20:5n3); DG(20:0/0:0/22:5n3); DG(20:0/0:0/22:6n3); DG(22:0/0:0/22:0); DG(22:0/0:0/24:0); DG(22:0/0:0/14:1n5); DG(22:0/0:0/16:1n7); DG(22:0/0:0/18:1n7); DG(22:0/0:0/18:1n9); DG(22:0/0:0/20:1n9); DG(22:0/0:0/20:3n9); DG(22:0/0:0/22:1n9); DG(22:0/0:0/24:1n9); DG(22:0/0:0/18:2n6); DG(22:0/0:0/18:3n6); DG(22:0/0:0/20:2n6); DG(22:0/0:0/20:3n6); DG(22:0/0:0/20:4n6); DG(22:0/0:0/22:2n6); DG(22:0/0:0/22:4n6); DG(22:0/0:0/22:5n6); DG(22:0/0:0/18:3n3); DG(22:0/0:0/18:4n3); DG(22:0/0:0/20:4n3); DG(22:0/0:0/20:5n3); DG(22:0/0:0/22:5n3); DG(22:0/0:0/22:6n3); DG(24:0/0:0/24:0); DG(24:0/0:0/14:1n5); DG(24:0/0:0/16:1n7); DG(24:0/0:0/18:1n7); DG(24:0/0:0/18:1n9); DG(24:0/0:0/20:1n9); DG(24:0/0:0/20:3n9); DG(24:0/0:0/22:1n9); DG(24:0/0:0/24:1n9); DG(24:0/0:0/18:2n6); DG(24:0/0:0/18:3n6); DG(24:0/0:0/20:2n6); DG(24:0/0:0/20:3n6); DG(24:0/0:0/20:4n6); DG(24:0/0:0/22:2n6); DG(24:0/0:0/22:4n6); DG(24:0/0:0/22:5n6); DG(24:0/0:0/18:3n3); DG(24:0/0:0/18:4n3); DG(24:0/0:0/20:4n3); DG(24:0/0:0/20:5n3); DG(24:0/0:0/22:5n3); DG(24:0/0:0/22:6n3); DG(14:1n5/0:0/14:1n5); DG(14:1n5/0:0/16:1n7); DG(14:1n5/0:0/18:1n7); DG(14:1n5/0:0/18:1n9); DG(14:1n5/0:0/20:1n9); DG(14:1n5/0:0/20:3n9); DG(14:1n5/0:0/22:1n9); DG(14:1n5/0:0/24:1n9); DG(14:1n5/0:0/18:2n6); DG(14:1n5/0:0/18:3n6); DG(14:1n5/0:0/20:2n6); DG(14:1n5/0:0/20:3n6); DG(14:1n5/0:0/20:4n6); DG(14:1n5/0:0/22:2n6); DG(14:1n5/0:0/22:4n6); DG(14:1n5/0:0/22:5n6); DG(14:1n5/0:0/18:3n3); DG(14:1n5/0:0/18:4n3); DG(14:1n5/0:0/20:4n3); DG(14:1n5/0:0/20:5n3); DG(14:1n5/0:0/22:5n3); DG(14:1n5/0:0/22:6n3); DG(16:1n7/0:0/16:1n7); DG(16:1n7/0:0/18:1n7); DG(16:1n7/0:0/18:1n9); DG(16:1n7/0:0/20:1n9); DG(16:1n7/0:0/20:3n9); DG(16:1n7/0:0/22:1n9); DG(16:1n7/0:0/24:1n9); DG(16:1n7/0:0/18:2n6); DG(16:1n7/0:0/18:3n6); DG(16:1n7/0:0/20:2n6); DG(16:1n7/0:0/20:3n6); DG(16:1n7/0:0/20:4n6); DG(16:1n7/0:0/22:2n6); DG(16:1n7/0:0/22:4n6); DG(16:1n7/0:0/22:5n6); DG(16:1n7/0:0/18:3n3); DG(16:1n7/0:0/18:4n3); DG(16:1n7/0:0/20:4n3); DG(16:1n7/0:0/20:5n3); DG(16:1n7/0:0/22:5n3); DG(16:1n7/0:0/22:6n3); DG(18:1n7/0:0/18:1n7); DG(18:1n7/0:0/18:1n9); DG(18:1n7/0:0/20:1n9); DG(18:1n7/0:0/20:3n9); DG(18:1n7/0:0/22:1n9); DG(18:1n7/0:0/24:1n9); DG(18:1n7/0:0/18:2n6); DG(18:1n7/0:0/18:3n6); DG(18:1n7/0:0/20:2n6); DG(18:1n7/0:0/20:3n6); DG(18:1n7/0:0/20:4n6); DG(18:1n7/0:0/22:2n6); DG(18:1n7/0:0/22:4n6); DG(18:1n7/0:0/22:5n6); DG(18:1n7/0:0/18:3n3); DG(18:1n7/0:0/18:4n3); DG(18:1n7/0:0/20:4n3); DG(18:1n7/0:0/20:5n3); DG(18:1n7/0:0/22:5n3); DG(18:1n7/0:0/22:6n3); DG(18:1n9/0:0/18:1n9); DG(18:1n9/0:0/20:1n9); DG(18:1n9/0:0/20:3n9); DG(18:1n9/0:0/22:1n9); DG(18:1n9/0:0/24:1n9); DG(18:1n9/0:0/18:2n6); DG(18:1n9/0:0/18:3n6); DG(18:1n9/0:0/20:2n6); DG(18:1n9/0:0/20:3n6); DG(18:1n9/0:0/20:4n6); DG(18:1n9/0:0/22:2n6); DG(18:1n9/0:0/22:4n6); DG(18:1n9/0:0/22:5n6); DG(18:1n9/0:0/18:3n3); DG(18:1n9/0:0/18:4n3); DG(18:1n9/0:0/20:4n3); DG(18:1n9/0:0/20:5n3); DG(18:1n9/0:0/22:5n3); DG(18:1n9/0:0/22:6n3); DG(20:1n9/0:0/20:1n9); DG(20:1n9/0:0/20:3n9); DG(20:1n9/0:0/22:1n9); DG(20:1n9/0:0/24:1n9); DG(20:1n9/0:0/18:2n6); DG(20:1n9/0:0/18:3n6); DG(20:1n9/0:0/20:2n6); DG(20:1n9/0:0/20:3n6); DG(20:1n9/0:0/20:4n6); DG(20:1n9/0:0/22:2n6); DG(20:1n9/0:0/22:4n6); DG(20:1n9/0:0/22:5n6); DG(20:1n9/0:0/18:3n3); DG(20:1n9/0:0/18:4n3); DG(20:1n9/0:0/20:4n3); DG(20:1n9/0:0/20:5n3); DG(20:1n9/0:0/22:5n3); DG(20:1n9/0:0/22:6n3); DG(20:3n9/0:0/20:3n9); DG(20:3n9/0:0/22:1n9); DG(20:3n9/0:0/24:1n9); DG(20:3n9/0:0/18:2n6); DG(20:3n9/0:0/18:3n6); DG(20:3n9/0:0/20:2n6); DG(20:3n9/0:0/20:3n6); DG(20:3n9/0:0/20:4n6); DG(20:3n9/0:0/22:2n6); DG(20:3n9/0:0/22:4n6); DG(20:3n9/0:0/22:5n6); DG(20:3n9/0:0/18:3n3); DG(20:3n9/0:0/18:4n3); DG(20:3n9/0:0/20:4n3); DG(20:3n9/0:0/20:5n3); DG(20:3n9/0:0/22:5n3); DG(20:3n9/0:0/22:6n3); DG(22:1n9/0:0/22:1n9); DG(22:1n9/0:0/24:1n9); DG(22:1n9/0:0/18:2n6); DG(22:1n9/0:0/18:3n6); DG(22:1n9/0:0/20:2n6); DG(22:1n9/0:0/20:3n6); DG(22:1n9/0:0/20:4n6); DG(22:1n9/0:0/22:2n6); DG(22:1n9/0:0/22:4n6); DG(22:1n9/0:0/22:5n6); DG(22:1n9/0:0/18:3n3); DG(22:1n9/0:0/18:4n3); DG(22:1n9/0:0/20:4n3); DG(22:1n9/0:0/20:5n3); DG(22:1n9/0:0/22:5n3); DG(22:1n9/0:0/22:6n3); DG(24:1n9/0:0/24:1n9); DG(24:1n9/0:0/18:2n6); DG(24:1n9/0:0/18:3n6); DG(24:1n9/0:0/20:2n6); DG(24:1n9/0:0/20:3n6); DG(24:1n9/0:0/20:4n6); DG(24:1n9/0:0/22:2n6); DG(24:1n9/0:0/22:4n6); DG(24:1n9/0:0/22:5n6); DG(24:1n9/0:0/18:3n3); DG(24:1n9/0:0/18:4n3); DG(24:1n9/0:0/20:4n3); DG(24:1n9/0:0/20:5n3); DG(24:1n9/0:0/22:5n3); DG(24:1n9/0:0/22:6n3); DG(18:2n6/0:0/18:2n6); DG(18:2n6/0:0/18:3n6); DG(18:2n6/0:0/20:2n6); DG(18:2n6/0:0/20:3n6); DG(18:2n6/0:0/20:4n6); DG(18:2n6/0:0/22:2n6); DG(18:2n6/0:0/22:4n6); DG(18:2n6/0:0/22:5n6); DG(18:2n6/0:0/18:3n3); DG(18:2n6/0:0/18:4n3); DG(18:2n6/0:0/20:4n3); DG(18:2n6/0:0/20:5n3); DG(18:2n6/0:0/22:5n3); DG(18:2n6/0:0/22:6n3); DG(18:3n6/0:0/18:3n6); DG(18:3n6/0:0/20:2n6); DG(18:3n6/0:0/20:3n6); DG(18:3n6/0:0/20:4n6); DG(18:3n6/0:0/22:2n6); DG(18:3n6/0:0/22:4n6); DG(18:3n6/0:0/22:5n6); DG(18:3n6/0:0/18:3n3); DG(18:3n6/0:0/18:4n3); DG(18:3n6/0:0/20:4n3); DG(18:3n6/0:0/20:5n3); DG(18:3n6/0:0/22:5n3); DG(18:3n6/0:0/22:6n3); DG(20:2n6/0:0/20:2n6); DG(20:2n6/0:0/20:3n6); DG(20:2n6/0:0/20:4n6); DG(20:2n6/0:0/22:2n6); DG(20:2n6/0:0/22:4n6); DG(20:2n6/0:0/22:5n6); DG(20:2n6/0:0/18:3n3); DG(20:2n6/0:0/18:4n3); DG(20:2n6/0:0/20:4n3); DG(20:2n6/0:0/20:5n3); DG(20:2n6/0:0/22:5n3); DG(20:2n6/0:0/22:6n3); DG(20:3n6/0:0/20:3n6); DG(20:3n6/0:0/20:4n6); DG(20:3n6/0:0/22:2n6); DG(20:3n6/0:0/22:4n6); DG(20:3n6/0:0/22:5n6); DG(20:3n6/0:0/18:3n3); DG(20:3n6/0:0/18:4n3); DG(20:3n6/0:0/20:4n3); DG(20:3n6/0:0/20:5n3); DG(20:3n6/0:0/22:5n3); DG(20:3n6/0:0/22:6n3); DG(20:4n6/0:0/20:4n6); DG(20:4n6/0:0/22:2n6); DG(20:4n6/0:0/22:4n6); DG(20:4n6/0:0/22:5n6); DG(20:4n6/0:0/18:3n3); DG(20:4n6/0:0/18:4n3); DG(20:4n6/0:0/20:4n3); DG(20:4n6/0:0/20:5n3); DG(20:4n6/0:0/22:5n3); DG(20:4n6/0:0/22:6n3); DG(22:2n6/0:0/22:2n6); DG(22:2n6/0:0/22:4n6); DG(22:2n6/0:0/22:5n6); DG(22:2n6/0:0/18:3n3); DG(22:2n6/0:0/18:4n3); DG(22:2n6/0:0/20:4n3); DG(22:2n6/0:0/20:5n3); DG(22:2n6/0:0/22:5n3); DG(22:2n6/0:0/22:6n3); DG(22:4n6/0:0/22:4n6); DG(22:4n6/0:0/22:5n6); DG(22:4n6/0:0/18:3n3); DG(22:4n6/0:0/18:4n3); DG(22:4n6/0:0/20:4n3); DG(22:4n6/0:0/20:5n3); DG(22:4n6/0:0/22:5n3); DG(22:4n6/0:0/22:6n3); DG(22:5n6/0:0/22:5n6); DG(22:5n6/0:0/18:3n3); DG(22:5n6/0:0/18:4n3); DG(22:5n6/0:0/20:4n3); DG(22:5n6/0:0/20:5n3); DG(22:5n6/0:0/22:5n3); DG(22:5n6/0:0/22:6n3); DG(18:3n3/0:0/18:3n3); DG(18:3n3/0:0/18:4n3); DG(18:3n3/0:0/20:4n3); DG(18:3n3/0:0/20:5n3); DG(18:3n3/0:0/22:5n3); DG(18:3n3/0:0/22:6n3); DG(18:4n3/0:0/18:4n3); DG(18:4n3/0:0/20:4n3); DG(18:4n3/0:0/20:5n3); DG(18:4n3/0:0/22:5n3); DG(18:4n3/0:0/22:6n3); DG(20:4n3/0:0/20:4n3); DG(20:4n3/0:0/20:5n3); DG(20:4n3/0:0/22:5n3); DG(20:4n3/0:0/22:6n3); DG(20:5n3/0:0/20:5n3); DG(20:5n3/0:0/22:5n3); DG(20:5n3/0:0/22:6n3); DG(22:5n3/0:0/22:5n3); DG(22:5n3/0:0/22:6n3); DG(22:6n3/0:0/22:6n3); Diacylglycerol; PA(10:0/13:0); PA(10:0/17:0); PA(10:0/18:1(12Z)-2OH(9,10)); PA(10:0/18:1(12Z)-O(9S,10R)); PA(10:0/18:1(9Z)-O(12,13)); PA(10:0/18:2(10E,12Z)+=O(9)); PA(10:0/18:2(9Z,11E)+=O(13)); PA(10:0/18:3(10,12,15)-OH(9)); PA(10:0/18:3(9,11,15)-OH(13)); PA(10:0/19:0); PA(10:0/20:3(5Z,11Z,14Z)-O(8,9)); PA(10:0/20:3(5Z,8Z,11Z)-O(14R,15S)); PA(10:0/20:3(5Z,8Z,14Z)-O(11S,12R)); PA(10:0/20:3(6,8,11)-OH(5)); PA(10:0/20:3(8Z,11Z,14Z)-2OH(5,6)); PA(10:0/20:3(8Z,11Z,14Z)-O(5,6)); PA(10:0/20:4(5E,8Z,12Z,14Z)-OH(11R)); PA(10:0/20:4(5Z,7E,11Z,14Z)-OH(9)); PA(10:0/20:4(5Z,8Z,10E,14Z)-OH(12S)); PA(10:0/20:4(5Z,8Z,11Z,13E)+=O(15)); PA(10:0/20:4(5Z,8Z,11Z,13E)-OH(15S)); PA(10:0/20:4(5Z,8Z,11Z,14Z)-OH(16R)); PA(10:0/20:4(5Z,8Z,11Z,14Z)-OH(17)); PA(10:0/20:4(5Z,8Z,11Z,14Z)-OH(18R)); PA(10:0/20:4(5Z,8Z,11Z,14Z)-OH(19S)); PA(10:0/20:4(5Z,8Z,11Z,14Z)-OH(20)); PA(10:0/20:4(6E,8Z,11Z,13E)-2OH(5S,15S)); PA(10:0/20:4(6E,8Z,11Z,14Z)+=O(5)); PA(10:0/20:4(6E,8Z,11Z,14Z)-OH(5S)); PA(10:0/20:4(6Z,8E,10E,14Z)-2OH(5S,12R)); PA(10:0/20:4(7E,9E,11Z,13E)-3OH(5S,6R,15S)); PA(10:0/20:4(8Z,11Z,14Z,17Z)-2OH(5S,6R)); PA(10:0/20:5(5Z,8Z,10E,14Z,17Z)-OH(12)); PA(10:0/20:5(5Z,8Z,11Z,14Z,16E)-OH(18)); PA(10:0/20:5(5Z,8Z,11Z,14Z,16E)-OH(18R)); PA(10:0/20:5(6E,8Z,11Z,14Z,17Z)-OH(5)); PA(10:0/20:5(7Z,9Z,11E,13E,17Z)-3OH(5,6,15)); PA(10:0/21:0); PA(10:0/22:0); PA(10:0/22:5(4Z,7Z,10Z,13Z,19Z)-O(16,17)); PA(10:0/22:6(4Z,7Z,10Z,12E,16Z,19Z)-OH(14)); PA(10:0/22:6(4Z,7Z,10Z,13E,15E,19Z)-OH(17)); PA(10:0/22:6(4Z,7Z,11E,13Z,15E,19Z)-2OH(10S,17)); PA(10:0/22:6(4Z,8Z,10Z,13Z,16Z,19Z)-OH(7)); PA(10:0/22:6(5Z,7Z,10Z,13Z,16Z,19Z)-OH(4)); PA(10:0/22:6(5Z,8E,10Z,13Z,15E,19Z)-2OH(7S, 17S)); PA(10:0/5-iso PGF2VI); PA(10:0/6 keto-PGF1alpha); PA(10:0/8:0); PA(10:0/a-13:0); PA(10:0/a-15:0); PA(10:0/a-17:0); PA(10:0/a-21:0); PA(10:0/a-25:0); PA(10:0/i-12:0); PA(10:0/i-13:0); PA(10:0/i-14:0); PA(10:0/i-15:0); PA(10:0/i-16:0); PA(10:0/i-17:0); PA(10:0/i-18:0); PA(10:0/i-19:0); PA(10:0/i-20:0); PA(10:0/i-21:0); PA(10:0/i-22:0); PA(10:0/i-24:0); PA(10:0/LTE4); PA(10:0/PGD1); PA(10:0/PGD2); PA(10:0/PGE1); PA(10:0/PGE2); PA(10:0/PGF1alpha); PA(10:0/PGF2alpha); PA(10:0/PGJ2); PA(10:0/TXB2); PA(12:0/18:1(12Z)-2OH(9,10)); PA(12:0/18:1(12Z)-O(9S,10R)); PA(12:0/18:1(9Z)-O(12,13)); PA(12:0/18:2(10E,12Z)+=O(9)); PA(12:0/18:2(9Z,11E)+=O(13)); PA(12:0/18:3(10,12,15)-OH(9)); PA(12:0/18:3(9,11,15)-OH(13)); PA(12:0/20:3(5Z,8Z,11Z)-O(14R,15S)); PA(12:0/20:3(5Z,8Z,14Z)-O(11S,12R)); PA(12:0/20:3(6,8,11)-OH(5)); PA(12:0/20:3(8Z,11Z,14Z)-2OH(5,6)); PA(12:0/20:3(8Z,11Z,14Z)-O(5,6)); PA(12:0/20:4(5E,8Z,12Z,14Z)-OH(11R)); PA(12:0/20:4(5Z,7E,11Z,14Z)-OH(9)); PA(12:0/20:4(5Z,8Z,10E,14Z)-OH(12S)); PA(12:0/20:4(5Z,8Z,11Z,13E)+=O(15)); PA(12:0/20:4(5Z,8Z,11Z,13E)-OH(15S)); PA(12:0/20:4(5Z,8Z,11Z,14Z)-OH(16R)); PA(12:0/20:4(5Z,8Z,11Z,14Z)-OH(17)); PA(12:0/20:4(5Z,8Z,11Z,14Z)-OH(18R)); PA(12:0/20:4(5Z,8Z,11Z,14Z)-OH(19S)); PA(12:0/20:4(5Z,8Z,11Z,14Z)-OH(20)); PA(12:0/20:4(6E,8Z,11Z,13E)-2OH(5S,15S)); PA(12:0/20:4(6E,8Z,11Z,14Z)+=O(5)); PA(12:0/20:4(6E,8Z,11Z,14Z)-OH(5S)); PA(12:0/20:4(6Z,8E,10E,14Z)-2OH(5S,12R)); PA(12:0/20:4(7E,9E,11Z,13E)-3OH(5S,6R,15S)); PA(12:0/20:4(8Z,11Z,14Z,17Z)-2OH(5S,6R)); PA(12:0/20:5(5Z,8Z,10E,14Z,17Z)-OH(12)); PA(12:0/20:5(5Z,8Z,11Z,14Z,16E)-OH(18)); PA(12:0/20:5(5Z,8Z,11Z,14Z,16E)-OH(18R)); PA(12:0/20:5(6E,8Z,11Z,14Z,17Z)-OH(5)); PA(12:0/20:5(7Z,9Z,11E,13E,17Z)-3OH(5,6,15)); PA(12:0/22:5(4Z,7Z,10Z,13Z,19Z)-O(16,17)); PA(12:0/22:6(4Z,7Z,10Z,12E,16Z,19Z)-OH(14)); PA(12:0/22:6(4Z,7Z,10Z,13E,15E,19Z)-OH(17)); PA(12:0/22:6(4Z,7Z,11E,13Z,15E,19Z)-2OH(10S,17)); PA(12:0/22:6(4Z,8Z,10Z,13Z,16Z,19Z)-OH(7)); PA(12:0/22:6(5Z,7Z,10Z,13Z,16Z,19Z)-OH(4)); PA(12:0/22:6(5Z,8E,10Z,13Z,15E,19Z)-2OH(7S, 17S)); PA(12:0/5-iso PGF2VI); PA(12:0/6 keto-PGF1alpha); PA(12:0/LTE4); PA(12:0/PGD1); PA(12:0/PGD2); PA(12:0/PGE1); PA(12:0/PGE2); PA(12:0/PGF1alpha); PA(12:0/PGF2alpha); PA(12:0/PGJ2); PA(12:0/TXB2); PA(13:0/18:1(12Z)-2OH(9,10)); PA(13:0/18:1(12Z)-O(9S,10R)); PA(13:0/18:1(9Z)-O(12,13)); PA(13:0/18:2(10E,12Z)+=O(9)); PA(13:0/18:2(9Z,11E)+=O(13)); PA(13:0/18:3(10,12,15)-OH(9)); PA(13:0/18:3(9,11,15)-OH(13)); PA(13:0/20:3(5Z,11Z,14Z)-O(8,9)); PA(13:0/20:3(5Z,8Z,11Z)-O(14R,15S)); PA(13:0/20:3(5Z,8Z,14Z)-O(11S,12R)); PA(13:0/20:3(6,8,11)-OH(5)); PA(13:0/20:3(8Z,11Z,14Z)-2OH(5,6)); PA(13:0/20:3(8Z,11Z,14Z)-O(5,6)); PA(13:0/20:4(5E,8Z,12Z,14Z)-OH(11R)); PA(13:0/20:4(5Z,7E,11Z,14Z)-OH(9)); PA(13:0/20:4(5Z,8Z,10E,14Z)-OH(12S)); PA(13:0/20:4(5Z,8Z,11Z,13E)+=O(15)); PA(13:0/20:4(5Z,8Z,11Z,13E)-OH(15S)); PA(13:0/20:4(5Z,8Z,11Z,14Z)-OH(16R)); PA(13:0/20:4(5Z,8Z,11Z,14Z)-OH(17)); PA(13:0/20:4(5Z,8Z,11Z,14Z)-OH(18R)); PA(13:0/20:4(5Z,8Z,11Z,14Z)-OH(19S)); PA(13:0/20:4(5Z,8Z,11Z,14Z)-OH(20)); PA(13:0/20:4(6E,8Z,11Z,13E)-2OH(5S,15S)); PA(13:0/20:4(6E,8Z,11Z,14Z)+=O(5)); PA(13:0/20:4(6E,8Z,11Z,14Z)-OH(5S)); PA(13:0/20:4(6Z,8E,10E,14Z)-2OH(5S,12R)); PA(13:0/20:4(7E,9E,11Z,13E)-3OH(5S,6R,15S)); PA(13:0/20:4(8Z,11Z,14Z,17Z)-2OH(5S,6R)); PA(13:0/20:5(5Z,8Z,10E,14Z,17Z)-OH(12)); PA(13:0/20:5(5Z,8Z,11Z,14Z,16E)-OH(18))

Protein: Acylglycerol kinase, mitochondrial (gene AGK, UniProt Q53H12, HMDBP08704, locus 7q34); also called HsMuLK, MuLK, Multi-substrate lipid kinase, Multiple substrate lipid kinase, hAGK (part 2 of 13)